# De Novo Triacylglycerol Biosynthesis TG(14:0/20:5(5Z,8Z,11Z,14Z,17Z)/16:1(9Z)) (PW133859)

Organism: Mus musculus
Category: Metabolic
Propagated by homology from PW017725

## Description
A triglyceride (TG, triacylglycerol, TAG, or triacylglyceride) is an ester derived from glycerol and three fatty acids. Triglycerides are the main constituents of body fat in humans and other animals, as well as vegetable fat. They are also present in the blood to enable the bidirectional transference of adipose fat and blood glucose from the liver, and are a major component of human skin oils. (Wikipedia) De novo biosynthesis of triglycerides is also known as the phosphatidic acid pathway, and it is mainly associated with the liver and adipose tissue. All membrane-localized enzymes are coloured dark green in the image. First, dihydroxyacetone phosphate (or glycerone phosphate) from glycolysis is used by the cytosolic enzyme glycerol-3-phosphate dehydrogenase [NAD(+)] to synthesize sn-glycerol 3-phosphate. Second, the mitochondrial outer membrane enzyme glycerol-3-phosphate acyltransferase esterifies an acyl-group to the sn-1 position of sn-glycerol 3-phosphate to form 1-acyl-sn-glycerol 3-phosphate (lysophosphatidic acid or LPA). The next three steps are localized to the endoplasmic reticulum membrane. The enzyme 1-acyl-sn-glycerol-3-phosphate acyltransferase converts LPA into phosphatidic acid (1,2-diacyl-sn-glycerol 3-phosphate) by esterifying an acyl-group to the sn-2 position of the glycerol backbone. Next, magnesium-dependent phosphatidate phosphatase catalyzes the conversion of phosphatidic acid into diacylglycerol. Last, the enzyme diacylglycerol O-acyltransferase synthesizes triacylglycerol from diacylglycerol and a fatty acyl-CoA.

## Reactions among these elements
1. Dihydroxyacetone phosphate + NADH => Glycerol 3-phosphate + NAD; enzyme: Glycerol-3-phosphate dehydrogenase [NAD(+)], cytoplasmic (Gpd1)
2. Tetradecanoyl-CoA  + Glycerol 3-phosphate => Coenzyme A + LysoPA(14:0/0:0); enzyme: Glycerol-3-phosphate acyltransferase (Gpam), glycerol-3-phosphate acyltransferase
3. LysoPA(14:0/0:0) + Eicosapentaenoyl-CoA => Coenzyme A + PA(14:0/20:5(5Z,8Z,11Z,14Z,17Z)); enzyme: 1-Acyl-sn-glycerol-3-phosphate acyltransferase (Agpat2)
4. PA(14:0/20:5(5Z,8Z,11Z,14Z,17Z)) + Water => DG(14:0/20:5(5Z,8Z,11Z,14Z,17Z)/0:0) + Phosphate; enzyme: Phosphatidate phosphatase (Lpin1)
5. DG(14:0/20:5(5Z,8Z,11Z,14Z,17Z)/0:0) + Palmitoleyl-CoA => TG(14:0/20:5(5Z,8Z,11Z,14Z,17Z)/16:1(9Z)) + Coenzyme A; enzyme: Diacylglycerol O-acyltransferase

## Proteins
Glycerol-3-phosphate dehydrogenase [NAD(+)], cytoplasmic (Gpd1, P13707)

## Metabolites
Coenzyme A; DG(14:0/20:5(5Z,8Z,11Z,14Z,17Z)/0:0); Dihydroxyacetone phosphate; Eicosapentaenoyl-CoA; Glycerol 3-phosphate; Hydrogen Ion; LysoPA(14:0/0:0); NAD; NADH; PA(14:0/20:5(5Z,8Z,11Z,14Z,17Z)); Palmitoleyl-CoA; Phosphate; Tetradecanoyl-CoA ; TG(14:0/20:5(5Z,8Z,11Z,14Z,17Z)/16:1(9Z)); Water